AGORA2 Salmonella enterica subsp enterica serovar Montevideo str SARB31: Flavonoid, isoflavonoid, and polyphenol metabolism
Organism: Salmonella enterica subsp enterica serovar Montevideo str SARB31
22 reactions and 21 genes.

- S-Adenosyl-L-methionine + zymosterol <=> S-Adenosyl-L-homocysteine + Fecosterol + proton in the cytosol. S-Adenosyl-L-methionine:zymosterol C-methyltransferase, encoded by WP_000816247.1 or SEEM031_RS24540.
- S-Adenosyl-L-methionine + Cycloartenol <=> 24-Methylenecycloartanol + S-Adenosyl-L-homocysteine + proton in the cytosol. S-Adenosyl-L-methionine: Cycloartenol Methyltransferase, encoded by SEEM031_RS24540 or WP_000816247.1.
- Protein N6,N6-dimethyl-L-lysine + S-Adenosyl-L-methionine <=> Protein N6,N6,N6-trimethyl-L-lysine + S-Adenosyl-L-homocysteine in the cytosol. S-Adenosyl-L-methionine:cytochrome-c-L-lysine N6-methyltransferase, encoded by SEEM031_RS34205.
- S-Adenosyl-L-methionine + Calmodulin L-lysine <=> S-Adenosyl-L-homocysteine + Calmodulin N6-methyl-L-lysine + proton in the cytosol. S-Adenosyl-L-methionine:calmodulin-L-lysine N6-methyltransferase, encoded by SEEM031_RS34205.
- 16-Methoxy-2,3-dihydro-3-hydroxytabersonine + S-Adenosyl-L-methionine <=> S-Adenosyl-L-homocysteine + Deacetoxyvindoline + proton in the cytosol. S-adenosyl-L-methionine:16-methoxy-2,3-dihydro-3-hydroxytabersonine N-methyltransferase, encoded by SEEM031_RS37470 or WP_000043005.1.
- S-Adenosyl-L-methionine + Apigenin <=> Acacetin + S-Adenosyl-L-homocysteine + proton in the cytosol. S-Adenosyl-L-methionine:5,7,4-trihydroxyflavone 4-O-methyltransferase, encoded by WP_000098879.1 or SEEM031_RS36260.
- Caffeoyl-CoA + Pelargonidin 3,5-di-beta-D-glucoside <=> Coenzyme A + proton + Pelargonidin 3-glucoside 5-caffeoylglucoside in the cytosol. hydroxycinnamoyl-CoA:anthocyanidin 3,5-diglucoside 5-O-glucoside-6-O-hydroxycinnamoyltransferase, encoded by SEEM031_RS39100.
- Caffeoyl-CoA + Delphinidin 3,5-diglucoside <=> Coenzyme A + Delphinidin 3-glucoside 5-caffoyl-glucoside + proton in the cytosol. hydroxycinnamoyl-CoA:anthocyanidin 3,5-diglucoside 5-O-glucoside-6-O-hydroxycinnamoyltransferase, encoded by SEEM031_RS39100.
- 4-coumaroyl-CoA(4-) + Pelargonidin 3,5-di-beta-D-glucoside <=> Pelargonidin 3-O-beta-D-glucoside 5-O-(6-coumaroyl-beta-D-glucoside) + Coenzyme A in the cytosol. hydroxycinnamoyl-CoA:anthocyanidin 3,5-diglucoside 5-O-glucoside-6-O-hydroxycinnamoyltransferase, encoded by SEEM031_RS39100.
- 4-coumaroyl-CoA(4-) + Delphinidin 3,5-diglucoside <=> Delphinidin 3-O-beta-D-glucoside 5-O-(6-coumaroyl-beta-D-glucoside) + Coenzyme A in the cytosol. hydroxycinnamoyl-CoA:anthocyanidin 3,5-diglucoside 5-O-glucoside-6-O-hydroxycinnamoyltransferase, encoded by SEEM031_RS39100.
- Caffeoyl-CoA + Cyanin <=> Cyanidin 3-glucoside 5-caffeoylglucoside + Coenzyme A + proton in the cytosol. hydroxycinnamoyl-CoA:anthocyanidin 3,5-diglucoside 5-O-glucoside-6-O-hydroxycinnamoyltransferase, encoded by SEEM031_RS39100.
- 4-coumaroyl-CoA(4-) + Cyanin <=> Cyanidin 3-O-beta-D-glucoside 5-O-(6-coumaroyl-beta-D-glucoside) + Coenzyme A in the cytosol. hydroxycinnamoyl-CoA:anthocyanidin 3,5-diglucoside 5-O-glucoside-6-O-hydroxycinnamoyltransferase, encoded by SEEM031_RS39100.
- Kievitone hydrate <=> Water + Kievitone in the cytosol. Kievitone-hydrate hydro-lyase, encoded by SEEM031_RS42565.
- 4-Methylumbelliferyl acetate + Water <=> Acetate + proton + Hymecromone in the cytosol. 4-Methylumbelliferyl-acetate acylhydrolase, encoded by SEEM031_RS43715 or WP_000801786.1.
- anthranilate + Malonyl-CoA <=> Coenzyme A + N-Malonylanthranilate in the cytosol. Malonyl-CoA:anthranilate N-malonyltransferase, encoded by WP_001186673.1 or SEEM031_RS37635.
- Nicotinamide adenine dinucleotide + (R)-Mandelate <=> Benzoylformate + proton + Nicotinamide adenine dinucleotide - reduced in the cytosol. (R)-mandelate:NAD+ 2-oxidoreductase, encoded by SEEM031_RS30330 or WP_000799940.1 or WP_001289141.1.
- Water + proton + O2 + RCH2NH2 => Aldehyde + Hydrogen peroxide + Ammonium in the cytosol. RCH2NH2:oxygen oxidoreductase(deaminating)(flavin-containing), encoded by WP_001094307.1.
- O2 + Quercetin <=> 2-Protocatechoylphloroglucinolcarboxylate + carbon monoxide in the cytosol. quercetin:oxygen 2,3-oxidoreductase (decyclizing), encoded by WP_000809968.1 or WP_000639789.1.
- Water + Nicotinamide adenine dinucleotide + (R)-(+)-Citronellal <=> Citronellate + 2 proton + Nicotinamide adenine dinucleotide - reduced in the cytosol. (R)-(+)-Citronellal:NAD+ Oxidoreductase, encoded by SEEM031_RS30330 or WP_001289141.1 or WP_000799940.1.
- Water + Nicotinamide adenine dinucleotide + (S)-3,7-Dimethyloct-6-enal <=> Citronellate + 2 proton + Nicotinamide adenine dinucleotide - reduced in the cytosol. (S)-(-)-Citronellal:NAD+ Oxidoreductase, encoded by WP_000799940.1 or WP_001289141.1 or SEEM031_RS30330.
- Violaxanthin <=> Neoxanthin in the cytosol. violaxanthin-neoxanthin isomerase (epoxide-opening), encoded by SEEM031_RS31120 or SEEM031_RS26835.
- 9-cis-Neoxanthin <=> 9-cis-Violaxanthin in the cytosol. violaxanthin-neoxanthin isomerase (epoxide-opening), encoded by SEEM031_RS31120 or SEEM031_RS26835.